AGORA2 Lachnospiraceae bacterium 5 1 57FAA: Vitamin B12 metabolism
Organism: Lachnospiraceae bacterium 5 1 57FAA
20 reactions and 10 genes.
Reactions are grouped by the subsystem they have in other AGORA2 strains.

1. Cobinamide adenyltransferase (CBIAT), EC 2.5.1.17
   ATP + Cobinamide + H+ <-> Adenosyl cobinamide + triphosphate(5-)  (cytoplasm)
   Genes: HMPREF0993_RS03245

2. Adenosyl cobinamide kinase (ADOCBIK), EC 2.7.1.156
   Adenosyl cobinamide + ATP -> Adenosyl cobinamide phosphate + ADP + H+  (cytoplasm)
   Genes: HMPREF0993_RS11315

3. Adenosyl cobinamide phosphate guanyltransferase (ACBIPGT), EC 2.7.1.156
   Adenosyl cobinamide phosphate + GTP + H+ -> Adenosine-GDP-cobinamide + Diphosphate  (cytoplasm)
   Genes: HMPREF0993_RS11315

4. Adenosylcobalamin 5-phosphate synthase (ADOCBLS), EC 3.1.3.73
   Adenosine-GDP-cobinamide + N1-(alpha-D-ribosyl)-5,6-dimethylbenzimidazole -> Adenosylcobalamin + GMP + H+  (cytoplasm)
   Genes: HMPREF0993_RS11310

5. Adenosyl cobinamide kinase (GTP) (ADOCBIK2), EC 2.7.1.156
   Adenosyl cobinamide + GTP -> Adenosyl cobinamide phosphate + GDP + H+  (cytoplasm)
   Genes: HMPREF0993_RS11315

6. precorrin-3B C17-methyltransferase (CPC3MT), EC 2.1.1.131
   S-Adenosyl-L-methionine + cobalt-precorrin 3 -> S-Adenosyl-L-homocysteine + cobalt-precorrin 4  (cytoplasm)
   Genes: HMPREF0993_RS11335

7. precorrin-4 C11-methyltransferase (CPC4MT), EC 2.1.1.133
   S-Adenosyl-L-methionine + cobalt-precorrin 4 -> S-Adenosyl-L-homocysteine + cobalt-precorrin 5 + H+  (cytoplasm)
   Genes: HMPREF0993_RS11345

8. precorrin-8X methylmutase (CPC8MM), EC 5.4.1.2
   cobalt-precorrin 8 <-> Cobyrinate  (cytoplasm)
   Genes: HMPREF0993_RS11285

9. Oxygen Independent coproporphyrinogen-III oxidase (CPPPGO2), EC 1.3.99.22
   2 S-Adenosyl-L-methionine + Coproporphyrinogen III -> 2 CO2 + 2 5-Deoxyadenosine + 2 L-methionine + Protoporphyrinogen IX  (cytoplasm)

10. cob(I)yrinic acid a,c-diamide adenosyltransferase (CYRDAAT), EC 2.5.1.17
   ATP + Cob(I)yrinate a,c diamide + H+ -> Adenosyl cobyrinate diamide + triphosphate(5-)  (cytoplasm)
   Genes: HMPREF0993_RS03245

11. adenosylcobyric acid synthase (glutamine-hydrolysing) (ADCYRS), EC 6.3.5.10
   Adenosyl cobyrinate diamide + 4 ATP + 4 L-glutamine + 4 H2O -> adenosyl-cobyric acid + 4 ADP + 4 L-glutamate + 4 H+ + 4 phosphate  (cytoplasm)
   Genes: HMPREF0993_RS11290

12. adenosylcobinamide-phosphate synthase (ADCPS1), EC 6.3.1.10
   adenosyl-cobyric acid + 1-Aminopropan-2-ol + ATP -> Adenosyl cobinamide + ADP + H+ + phosphate  (cytoplasm)
   Genes: HMPREF0993_RS11300

13. adenosylcobinamide-phosphate synthase (ADCPS2), EC 6.3.1.10
   adenosyl-cobyric acid + D-1-Aminopropan-2-ol O-phosphate + ATP -> Adenosyl cobinamide phosphate + ADP + H+ + phosphate  (cytoplasm)
   Genes: HMPREF0993_RS11300

14. precorrin-3B C17-methyltransferase (PC17M), EC 2.1.1.131
   S-Adenosyl-L-methionine + Precorrin 3B -> S-Adenosyl-L-homocysteine + 3 H+ + Precorrin 4  (cytoplasm)
   Genes: HMPREF0993_RS11335

15. precorrin-4 C11-methyltransferase (PC11M), EC 2.1.1.133
   S-Adenosyl-L-methionine + Precorrin 4 -> S-Adenosyl-L-homocysteine + H+ + Precorrin 5  (cytoplasm)
   Genes: HMPREF0993_RS11345

16. precorrin-8X methylmutase (PC8XM), EC 5.4.1.2
   H+ + Precorrin 8 -> Hydrogenobyrinate  (cytoplasm)
   Genes: HMPREF0993_RS11285

17. alpha-ribazole 5-phosphate phosphatase (RZ5PP), EC 3.1.3.-
   N1-(5-Phospho-alpha-D-ribosyl)-5,6-dimethylbenzimidazole + H2O -> phosphate + N1-(alpha-D-ribosyl)-5,6-dimethylbenzimidazole  (cytoplasm)

18. sirohydrochlorin cobaltochelatase, irreversible (SHCHCC2), EC 4.99.1.3
   Co2+ + sirohydrochlorin -> cobalt-precorrin 2 + H+  (cytoplasm)
   Genes: HMPREF0993_RS11245

19. sirohydrochlorin ferrochelatase (SHCHF), EC 2.1.1.107, 1.3.1.76, 4.99.1.4
   Fe2+ + sirohydrochlorin -> 3 H+ + Siroheme  (cytoplasm)
   Genes: HMPREF0993_RS11245

20. threonine-phosphate decarboxylase (THRPD), EC 4.1.1.81
   H+ + L-Threonine O-3-phosphate -> D-1-Aminopropan-2-ol O-phosphate + CO2  (cytoplasm)
   Genes: HMPREF0993_RS11295

Genes: HMPREF0993_RS11315, HMPREF0993_RS11300, HMPREF0993_RS11290, HMPREF0993_RS11310, HMPREF0993_RS03245, HMPREF0993_RS11335, HMPREF0993_RS11345, HMPREF0993_RS11285, HMPREF0993_RS11245, HMPREF0993_RS11295